glyoxylate assimilation in an organism or community that the file does not name
Subsystem of C_difficile_630 (cumbof/muODE), a genome-scale metabolic model of an organism or community that the file does not name. It holds 7 reactions and 9 genes.

reaction | equation | compartment | EC | gene rule | PMID
rxn00102_c0: carbonate hydro-lyase (carbon-dioxide-forming) | H+ + H2CO3 ⇌ H2O + CO2 | cytosol | 4.2.1.1 | NC_009089_1_2299 | -
rxn00532_c0: 3-oxopropanoate:NADP+ oxidoreductase (CoA-malonylating) | NADP + CoA + 3-Oxopropanoate ⇌ H+ + NADPH + Malonyl-CoA | cytosol | 1.2.1.18 | NC_009089_1_594 | -
rxn02181_c0: 3-Hydroxypropionyl-CoA hydro-lyase | 3-Hydroxypropanoyl-CoA ⇌ H2O + Acrylyl-CoA | cytosol | 4.2.1.116 | NC_009089_1_1083 or NC_009089_1_816 | -
rxn00668_c0: propanoyl-CoA:NADP+ 2-oxidoreductase | NADPH + Acrylyl-CoA → NADP + Propionyl-CoA | cytosol | 1.3.1.84 | NC_009089_1_2940 | -
rxn05321_c0: Acetyl-CoA carbon-dioxide ligase | Acetyl-CoA + carboxybiotin → Malonyl-CoA + BIOT | cytosol | 2.1.3.15 | NC_009089_1_2003 and NC_009089_1_2004 | -
rxn06672_c0: biotin-carboxyl-carrier-protein:carbon-dioxide ligase (ADP-forming) | ATP + H2CO3 + Holo-[carboxylase] → Phosphate + H+ + ADP + Carboxybiotin-carboxyl-carrier protein | cytosol | 6.3.4.14 | NC_009089_1_2005 or NC_009089_1_24 | -
rxn06673_c0: Acetyl-CoA:carbon-dioxide ligase (ADP-forming) | Acetyl-CoA + Carboxybiotin-carboxyl-carrier protein → Malonyl-CoA + Holo-[carboxylase] | cytosol | 2.1.3.15 | NC_009089_1_2003 and NC_009089_1_2004 | -

Genes: NC_009089_1_2299, NC_009089_1_594, NC_009089_1_2940, NC_009089_1_1083, NC_009089_1_816, NC_009089_1_2003, NC_009089_1_2004, NC_009089_1_2005, NC_009089_1_24